Cardiolipin Biosynthesis CL(18:2(9Z,12Z)/18:3(9Z,12Z,15Z)/22:0/22:0) (SMP0099776, PW100799)

Organism: Drosophila melanogaster
Category: Metabolite Pathway / Metabolic

Description
Cardiolipin (CL) is an important component of the inner mitochondrial membrane where it constitutes about 20% of the total lipid composition. It is essential for the optimal function of numerous enzymes that are involved in mitochondrial energy metabolism (Wikipedia). Cardiolipin biosynthesis occurs mainly in the mitochondria, but there also exists an alternative synthesis route for CDP-diacylglycerol that takes place in the endoplasmic reticulum. This second route may supplement this pathway. All membrane-localized enzymes are coloured dark green in the image. First, dihydroxyacetone phosphate (or glycerone phosphate) from glycolysis is used by the cytosolic enzyme glycerol-3-phosphate dehydrogenase [NAD(+)] to synthesize sn-glycerol 3-phosphate. Second, the mitochondrial outer membrane enzyme glycerol-3-phosphate acyltransferase esterifies an acyl-group to the sn-1 position of sn-glycerol 3-phosphate to form 1-acyl-sn-glycerol 3-phosphate (lysophosphatidic acid or LPA). Third, the enzyme 1-acyl-sn-glycerol-3-phosphate acyltransferase converts LPA into phosphatidic acid (PA or 1,2-diacyl-sn-glycerol 3-phosphate) by esterifying an acyl-group to the sn-2 position of the glycerol backbone. PA is then transferred to the inner mitochondrial membrane to continue cardiolipin synthesis. Fourth, magnesium-dependent phosphatidate cytidylyltransferase catalyzes the conversion of PA into CDP-diacylglycerol. Fifth, CDP-diacylglycerol--glycerol-3-phosphate 3-phosphatidyltransferase synthesizes phosphatidylglycerophosphate (PGP). Sixth, phosphatidylglycerophosphatase and protein-tyrosine phosphatase dephosphorylates PGP to form phosphatidylglycerol (PG). Last, cardiolipin synthase catalyzes the synthesis of cardiolipin by transferring a phosphatidyl group from a second CDP-diacylglycerol to PG. It requires a divalent metal cation cofactor.

Reactions and transport
1. NADH + Dihydroxyacetone phosphate + Hydrogen Ion => NAD + Glycerol 3-phosphate; enzyme: Glycerol-3-phosphate dehydrogenase [NAD(+)], cytoplasmic (Gpdh)
2. Linoleoyl-CoA + Glycerol 3-phosphate => Coenzyme A + LPA(18:2(9Z,12Z)/0:0); enzyme: BcDNA.GH07066 (mino)
3. alpha-Linolenoyl-CoA + LPA(18:2(9Z,12Z)/0:0) => PA(18:2(9Z,12Z)/18:3(9Z,12Z,15Z)) + Coenzyme A; enzyme: 1-acyl-sn-glycerol-3-phosphate acyltransferase (Agpat1)
4. Transport: PA(18:2(9Z,12Z)/18:3(9Z,12Z,15Z)) [Mitochondrial Outer Membrane] => PA(18:2(9Z,12Z)/18:3(9Z,12Z,15Z)) [Mitochondrial Inner Membrane]
5. PA(18:2(9Z,12Z)/18:3(9Z,12Z,15Z)) + Cytidine triphosphate => CDP-DG(18:2(9Z,12Z)/18:3(9Z,12Z,15Z)) + Pyrophosphate; enzyme: Phosphatidate cytidylyltransferase (CdsA-RA); EC 2.7.7.41
6. CDP-DG(18:2(9Z,12Z)/18:3(9Z,12Z,15Z)) + Glycerol 3-phosphate => Cytidine monophosphate + PGP(18:2(9Z,12Z)/18:3(9Z,12Z,15Z)); enzyme: CDP-diacylglycerol--glycerol-3-phosphate 3-phosphatidyltransferase (PL D); EC 2.7.8.5
7. Water + PGP(18:2(9Z,12Z)/18:3(9Z,12Z,15Z)) => PG(18:2(9Z,12Z)/18:3(9Z,12Z,15Z)) + Phosphate; enzyme: Phosphatidylglycerophosphatase and protein-tyrosine phosphatase 1 (PTPMT1)
8. PG(18:2(9Z,12Z)/18:3(9Z,12Z,15Z)) + CDP-DG(22:0/22:0) => Cytidine monophosphate + CL(18:2(9Z,12Z)/18:3(9Z,12Z,15Z)/22:0/22:0); enzyme: Probable cardiolipin synthase (CMP-forming) (CLS)

Linked pathways
Glycolysis via Dihydroxyacetone phosphate

Proteins
Phosphatidate cytidylyltransferase (CdsA-RA, B6IDT4); BcDNA.GH07066 (mino, Q9Y137); 1-acyl-sn-glycerol-3-phosphate acyltransferase (Agpat1, Q9VYJ4); Glycerol-3-phosphate dehydrogenase [NAD(+)], cytoplasmic (Gpdh, Q9VML0); CDP-diacylglycerol--glycerol-3-phosphate 3-phosphatidyltransferase (PL D, Q9VE36); Phosphatidylglycerophosphatase and protein-tyrosine phosphatase 1 (PTPMT1, Q9VCI6); Probable cardiolipin synthase (CMP-forming) (CLS, Q9VBN4)

Metabolites
CDP-DG(18:2(9Z,12Z)/18:3(9Z,12Z,15Z)); CDP-DG(22:0/22:0); CL(18:2(9Z,12Z)/18:3(9Z,12Z,15Z)/22:0/22:0); Coenzyme A; Cytidine monophosphate; Cytidine triphosphate; Dihydroxyacetone phosphate; Glycerol 3-phosphate; Hydrogen Ion; LPA(18:2(9Z,12Z)/0:0); Linoleoyl-CoA; NAD; NADH; PA(18:2(9Z,12Z)/18:3(9Z,12Z,15Z)); PG(18:2(9Z,12Z)/18:3(9Z,12Z,15Z)); PGP(18:2(9Z,12Z)/18:3(9Z,12Z,15Z)); Phosphate; Pyrophosphate; Water; alpha-Linolenoyl-CoA

References
PMID 21676256, PMID 22409430, PMID 21985965, PMID 10731132, PMID 12537568, PMID 12537572